bin_011 (David-Lee86/min-com-choc): Reactions with no subsystem (part 4 of 4)
Organism: an organism or community that the file does not name
605 reactions and 528 genes.

454. oligonucleotidase (3.1.13.3-RXN)
   a double-stranded oligonucleotide + H2O → a nucleoside 5'-monophosphate  (cytosol)
   Genes: bin_011_contig14_28183_29217_+

455. L-Homocysteine hydrogen-sulfide-lyase (deaminating) (HOMOCYSTEINE-DESULFHYDRASE-RXN)
   H2O + L-homocysteine → hydrogen sulfide + 2-oxobutanoate + ammonium  (cytosol)
   Genes: (bin_011_contig15_6819_7724_-) or (bin_011_contig4_57618_57929_+) or (bin_011_contig15_6529_6717_-) or (bin_011_contig4_57926_58756_+)

456. RXN-14207
   phosphoenolpyruvate + dGDP + H+ → pyruvate + dGTP  (cytosol)
   Genes: bin_011_contig22_26824_27621_+

457. dGTPase (DGTPTRIPHYDRO-RXN)
   H2O + dGTP → H+ + triphosphate + 2'-deoxyguanosine  (cytosol)
   Genes: bin_011_contig32_28936_30291_+

458. nucleoside-triphosphate diphosphatase (RXN0-385)
   dGTP + H2O → H+ + dGMP + diphosphate  (cytosol)
   Genes: (bin_011_contig14_42153_42305_+) or (bin_011_contig14_42344_42712_+)

459. RXN-14117
   phosphoenolpyruvate + GDP + H+ → pyruvate + GTP  (cytosol)
   Genes: bin_011_contig22_26824_27621_+

460. xyloglucan XXLG oligosaccharide β-galactosidase (RXN-12398)
   XXLG xyloglucan oligosaccharide + H2O → XXXG xyloglucan oligosaccharide + Galactose  (cytosol)
   Genes: (bin_011_contig2_146_2092_-) or (bin_011_contig23_16915_17706_+) or (bin_011_contig23_17732_18796_+) or (bin_011_contig23_19016_19648_+)

461. L-homocysteine hydrogen-sulfide-lyase (RXN-15148)
   L-homocysteine → hydrogen sulfide + (2Z)-2-aminobut-2-enoate + H+  (cytosol)

462. RXN-15121
   (2Z)-2-aminobut-2-enoate → 2-iminobutanoate  (cytosol)

463. RXN-15123
   2-iminobutanoate + H2O + H+ → 2-oxobutanoate + ammonium  (cytosol)

464. L-cysteine desulfhydrase (HOMOSERDEAM-RXN)
   L-homoserine → 2-oxobutanoate + ammonium  (cytosol)
   Genes: (bin_011_contig15_5434_6303_-) or (bin_011_contig4_56832_57605_+) or (bin_011_contig15_6529_6717_-) or (bin_011_contig15_6819_7724_-) or (bin_011_contig4_57618_57929_+) or (bin_011_contig4_57926_58756_+)

465. 3.2.1.23-RXN
   a β-D-galactoside + H2O → a non galactosylated galactose acceptor + Galactose  (cytosol)
   Genes: (bin_011_contig2_146_2092_-) or (bin_011_contig23_17732_18796_+) or (bin_011_contig23_16915_17706_+) or (bin_011_contig23_19016_19648_+)

466. RXN-10245
   (2Z,4Z)-2-chloro-5-hydroxyhexa-2,4-dienedioate ⇌ (3E)-2-chloro-5-oxohex-3-enedioate  (cytosol)
   Genes: bin_011_contig30_37791_38015_+

467. RXN0-5244 (TRANS-RXN0-237)
   a ubiquinone [cytosol] + 2 H+ [extracellular] + 2 e- [cytosol] → a ubiquinol [cytosol]

468. 5-methyluridine54 tRNA methyltransferase (TRNA-URACIL-5--METHYLTRANSFERASE-RXN)
   S-adenosyl-L-methionine + a uracil54 in tRNA → a 5-methyluracil54 in tRNA + S-adenosyl-L-homocysteine + H+  (cytosol)
   Genes: (bin_011_contig6_206515_207195_-) or (bin_011_contig6_205964_206329_-)

469. RXN-19765
   p-nitrophenyl-β-D-galactoside + H2O → 4-nitrophenol + Galactose + H+  (cytosol)
   Genes: (bin_011_contig2_146_2092_-) or (bin_011_contig23_17732_18796_+) or (bin_011_contig23_16915_17706_+) or (bin_011_contig23_19016_19648_+)

470. RXN0-5265
   dioxygen + 4 H+ + 4 e- → 2 H2O  (cytosol)

471. RXN-9358
   all-trans-decaprenyl diphosphate + 1,4-dihydroxy-2-naphthoate + H+ → demethylmenaquinol-10 + diphosphate + CO2  (cytosol)
   Genes: bin_011_contig30_62859_63758_+

472. ATPase, cytosolic (3.6.3.6-RXN)
   H+ [cytosol] + ATP [cytosol] + H2O [cytosol] → 2 H+ [extracellular] + ADP [cytosol] + phosphate [cytosol]
   Genes: bin_011_contig3_13344_13658_-

473. TEICHOICSYN5-RXN
   UDP-α-D-glucose + (Gro-P)n-Gro-P-ManNAc-GlcNAc-PP-undecaprenol ⇌ [(2-Glc)-Gro-P]n-Gro-P-ManNAc-GlcNAc-PP-undecaprenol + UDP + H+  (cytosol)
   Genes: (bin_011_contig6_199480_199881_+) or (bin_011_contig6_200099_201376_+) or (bin_011_contig6_198198_199451_+)

474. PFL activase (TDCEACT-RXN)
   S-adenosyl-L-methionine + a [formate C acetyltransferase]-glycine + a reduced flavodoxin → a [formate C acetyltransferase]-glycin -2-yl radical + 5'-deoxyadenosine + L-methionine + a flavodoxin semiquinone + H+  (cytosol)
   Genes: bin_011_contig11_5733_5996_+

475. 5'-deoxyadenosine nuclosidase (RXN0-6550)
   5'-deoxyadenosine + H2O → 5-deoxy-D-ribose + adenine  (cytosol)
   Genes: bin_011_contig9_52439_53020_-

476. RXN-7719
   an [apo BCAA dehydrogenase E2 protein] N6-dihydrolipoyl-L-lysine + NAD+ ⇌ a [BCAA dehydrogenase E2 protein] N6-lipoyl-L-lysine + NADH + H+  (cytosol)
   Genes: bin_011_contig30_20234_21640_+

477. RXN-9360
   all-trans-dodecaprenyl diphosphate + 1,4-dihydroxy-2-naphthoate + H+ → demethylmenaquinol-12 + diphosphate + CO2  (cytosol)
   Genes: bin_011_contig30_62859_63758_+

478. RXN-11028
   UDP-N-acetyl-α-D-muramoyl-L-alanyl-γ-D-glutamyl-meso-2,6-diaminopimeloyl-D-alanyl-D-alanine + trans,octacis-decaprenyl phosphate → Mur2Ac(oyl-L-Ala-γ-D-Glu-DAP-D-Ala-D-Ala)-PP-Dec + UMP  (cytosol)
   Genes: (bin_011_contig9_66224_66628_-) or (bin_011_contig9_66640_66834_-) or (bin_011_contig9_65877_66170_-)

479. RXN-11029
   Mur2Ac(oyl-L-Ala-γ-D-Glu-DAP-D-Ala-D-Ala)-PP-Dec + UDP-N-acetyl-α-D-glucosamine ⇌ H+ + {β-D-GlcNAc-(1→4)-3-O-[L-Ala-γ-D-Glu-DAP-D-Ala-D-Ala]-Mur2Ac}-PP-Dec + UDP  (cytosol)
   Genes: bin_011_contig9_63546_64475_-

480. LDP-Glc (1.8.1.4-RXN)
   a [lipoyl-carrier protein]-N6-[(R)-dihydrolipoyl]-L-lysine + NAD+ → a [lipoyl-carrier protein]-N6-[(R)-lipoyl]-L-lysine + NADH + H+  (cytosol)
   Genes: bin_011_contig30_20234_21640_+

481. RXN-9365
   all-trans-tridecaprenyl diphosphate + 1,4-dihydroxy-2-naphthoate + H+ → demethylmenaquinol-13 + diphosphate + CO2  (cytosol)
   Genes: bin_011_contig30_62859_63758_+

482. RXN-14048
   L-cystathionine → L-cysteine + (2Z)-2-aminobut-2-enoate + H+  (cytosol)

483. L-cysteine desulfhydrase (LCYSDESULF-RXN)
   L-cysteine + H2O → pyruvate + hydrogen sulfide + ammonium  (cytosol)
   Genes: (bin_011_contig15_5434_6303_-) or (bin_011_contig4_56832_57605_+) or (bin_011_contig15_6529_6717_-) or (bin_011_contig15_6819_7724_-) or (bin_011_contig4_57618_57929_+) or (bin_011_contig4_57926_58756_+)

484. IscS (RXN-22698)
   L-cysteine + a [molybdopterin synthase sulfurtransferase]-L-cysteine → L-alanine + a [molybdopterin synthase sulfurtransferase]-S-sulfanyl-L-cysteine  (cytosol)
   Genes: (bin_011_contig29_4808_5386_-) or (bin_011_contig30_68525_69688_+) or (bin_011_contig29_4320_4772_-) or (bin_011_contig15_51010_52182_-)

485. xyloglucan XLXG oligosaccharide β-galactosidase (RXN-12399)
   XLXG xyloglucan oligosaccharide + H2O → XXXG xyloglucan oligosaccharide + Galactose  (cytosol)
   Genes: (bin_011_contig2_146_2092_-) or (bin_011_contig23_16915_17706_+) or (bin_011_contig23_17732_18796_+) or (bin_011_contig23_19016_19648_+)

486. RXN-19668
   geranylgeranyl diphosphate + 1,4-dihydroxy-2-naphthoate + H+ → demethylmenaquinol-4 + diphosphate + CO2  (cytosol)
   Genes: bin_011_contig30_62859_63758_+

487. GTP:uridine 5'-phosphotransferase (URKI-RXN)
   uridine + GTP → H+ + UMP + GDP  (cytosol)
   Genes: (bin_011_contig24_92452_93096_-) or (bin_011_contig29_33566_34201_-)

488. modification methylase (2.1.1.72-RXN)
   S-adenosyl-L-methionine + an adenine in DNA → S-adenosyl-L-homocysteine + an N6-methyladenine in DNA + H+  (cytosol)
   Genes: bin_011_contig34_5025_5798_-

489. GTP:cytidine 5'-phosphotransferase (CYTIDINEKIN-RXN)
   cytidine + GTP → H+ + CMP + GDP  (cytosol)
   Genes: (bin_011_contig24_92452_93096_-) or (bin_011_contig29_33566_34201_-)

490. 3.4.21.92-RXN (3.4.21.107-RXN)
   H2O + a protein → 2 a peptide + 2 H+  (cytosol)
   Genes: (bin_011_contig6_155971_156450_+) or (bin_011_contig6_155141_155956_+)

491. RXN-7716
   a [2-oxoglutarate dehydrogenase E2 protein] N6-dihydrolipoyl-L-lysine + NAD+ → a [2-oxoglutarate dehydrogenase E2 protein] N6-lipoyl-L-lysine + NADH + H+  (cytosol)
   Genes: bin_011_contig30_20234_21640_+

492. RXN-14049
   L-homoserine → H+ + (2Z)-2-aminobut-2-enoate + H2O  (cytosol)

493. ATP:acetate phosphotransferase (PROPKIN-RXN)
   propanoate + ATP ⇌ propanoyl phosphate + ADP  (cytosol)
   Genes: (bin_011_contig34_3721_4593_-) or (bin_011_contig34_4593_4916_-)

494. alpha-D-Glucose 6-phosphate ketol-isomerase (GLUCOSE-6-PHOSPHATE-1-EPIMERASE-RXN)
   α-D-glucose 6-phosphate ⇌ β-D-glucose 6-phosphate  (cytosol)

495. RXN-16996
   glucose-1,6-bisphosphate + a β-phosphoglucomutase + H+ ⇌ β-D-glucose 6-phosphate + a phosphorylated β-phosphoglucomutase  (cytosol)

496. RXN-16995
   a phosphorylated β-phosphoglucomutase + β-D-glucopyranose 1-phosphate ⇌ glucose-1,6-bisphosphate + a β-phosphoglucomutase + H+  (cytosol)

497. Peptidylproline cis-trans-isomerase (PEPTIDYLPROLYL-ISOMERASE-RXN)
   a [protein]-L-proline (ω = 180) ⇌ a [protein]-L-proline (ω = 0)  (cytosol)
   Genes: (bin_011_contig24_128411_129403_-) or (bin_011_contig21_50673_51194_-)

498. RXN-20459
   S-adenosyl-L-methionine ⇌ (R)-S-adenosyl-L-methionine  (cytosol)

499. RXN-14904
   α-D-ribofuranose ⇌ β-D-ribofuranose  (cytosol)

500. ribose pyranase (RXN0-5305)
   β-D-ribofuranose ⇌ aldehydo-D-ribose  (cytosol)

501. RXN-14883
   aldehydo-D-ribose ⇌ D-ribopyranose  (cytosol)

502. 4-Nitrophenyl phosphate phosphohydrolase (4-NITROPHENYLPHOSPHATASE-RXN)
   4-nitrophenyl phosphate + H2O → 4-nitrophenol + phosphate + H+  (cytosol)
   Genes: (bin_011_contig9_38085_38849_-) or (bin_011_contig34_1697_2479_-)

503. cis-cyclopropane-Δ19-37-hydroxy-38-methyl-C57:1-[acp] synthase (RXN1G-2544)
   S-adenosyl-L-methionine + a cis-delta19-37-methoxy-38-methyl-C57:1-[acp] → a cis-methoxy-C59-meroacyl-[acp] + S-adenosyl-L-homocysteine + H+  (cytosol)
   Genes: bin_011_contig26_26208_27251_+

504. 1,4-dihydroxy-2-naphthoate polyprenyltransferase (RXN-11047)
   an all-trans-polyisoprenyl diphosphate + 1,4-dihydroxy-2-naphthoate + H+ → a 2-demethylmenaquinol + diphosphate + CO2  (cytosol)
   Genes: bin_011_contig30_62859_63758_+

505. Nicotinate D-ribonucleotide:pyrophosphate phosphoribosyltransferase (NICOTINATEPRIBOSYLTRANS-RXN)
   nicotinate + 5-phospho-α-D-ribose 1-diphosphate + ATP + H2O → β-nicotinate D-ribonucleotide + diphosphate + ADP + phosphate  (cytosol)
   Genes: (bin_011_contig23_12531_13160_+) or (bin_011_contig23_11788_12657_+)

506. NADH-dependent flavin reductase (RXN-12446)
   an oxidized flavin + NADH + H+ → a reduced flavin + NAD+  (cytosol)
   Genes: bin_011_contig21_45225_46577_+

507. RXN1G01-65
   S-adenosyl-L-methionine + a [phospholipid]-palmitoleate → a [phospholipid]-8-(2-hexylcyclopropyl)octanoate + S-adenosyl-L-homocysteine + H+  (cytosol)
   Genes: bin_011_contig26_26208_27251_+

508. RXN-22287
   hydrosulfide ⇌ S2- + H+  (cytosol)

509. 1,3,4,6-Tetrachloro-1,4-cyclohexadiene chlorohydrolase (LINB1-RXN)
   (3R,6R)-1,3,4,6-tetrachlorocyclohexa-1,4-diene + H2O → (1S,4R)-2,4,5-trichloro-2,5-cyclohexadiene-1-diol + chloride + H+  (cytosol)
   Genes: (bin_011_contig35_9601_9729_+) or (bin_011_contig33_13301_13474_-) or (bin_011_contig35_9772_10017_+)

510. rxn03780 (LINBBSPON-RXN)
   (1S,4R)-2,4,5-trichloro-2,5-cyclohexadiene-1-diol → 2 H+ + 2,5-dichlorophenol + chloride  (cytosol)

511. rxn03671 (LINB2-RXN)
   (1S,4R)-2,4,5-trichloro-2,5-cyclohexadiene-1-diol + H2O → (1S,4S)-2,5-dichloro-2,5-cyclohexadiene-1,4-diol + chloride + H+  (cytosol)
   Genes: (bin_011_contig35_9601_9729_+) or (bin_011_contig33_13301_13474_-) or (bin_011_contig35_9772_10017_+)

512. cis-Δ21-39-hydroxy-40-methyl-C59:1-[acp] reductase (RXN1G-3641)
   S-adenosyl-L-methionine + a cis-delta21-39-oxo-40-methyl-C59:1-[acp] → a cis-keto-C60-meroacyl-[acp] + S-adenosyl-L-homocysteine + H+  (cytosol)
   Genes: bin_011_contig26_26208_27251_+

513. hexokinase (HEXOKINASE-RXN)
   a D-hexose + ATP → D-hexose 6-phosphate + ADP + H+  (cytosol)
   Genes: bin_011_contig24_83994_84956_-

514. 1-chlorohexane halidohydrolase (HALOALKANE-DEHALOGENASE-RXN)
   H2O + a 1-haloalkane → a primary alcohol + a halide anion + H+  (cytosol)
   Genes: (bin_011_contig35_9601_9729_+) or (bin_011_contig33_13301_13474_-) or (bin_011_contig35_9772_10017_+)

515. RXN-15733
   6-[1-hydroxyethyl]-7-methyl-7,8-dihydropterin + ATP ⇌ [1-(2-amino-7-methyl-4-oxo-7,8-dihydro-3H-pteridin-6-yl)]ethyl diphosphate + AMP + H+  (cytosol)
   Genes: (bin_011_contig11_39076_39594_+) or (bin_011_contig11_39576_40043_+)

516. RXN-14451
   caldariellaquinone + 2 H+ + 2 e- → caldariellaquinol  (cytosol)

517. RXN-19740
   β-hexachlorocyclohexane + H2O → 2,3,4,5,6-pentachlorocyclohexanol + chloride + H+  (cytosol)
   Genes: (bin_011_contig35_9601_9729_+) or (bin_011_contig33_13301_13474_-) or (bin_011_contig35_9772_10017_+)

518. IPP transferase (RXN0-6274)
   prenyl diphosphate + an adenosine37 in tRNA → N6-(3-methylbut-2-en-1-yl)-adenosine37 in tRNA + diphosphate  (cytosol)
   Genes: (bin_011_contig24_82280_83098_-) or (bin_011_contig24_82083_82262_-)

519. RXN-10856
   D-erythro-7,8-dihydroneopterin ⇌ 7,8-dihydromonapterin  (cytosol)
   Genes: bin_011_contig11_38715_39086_+

520. RXN-10857
   7,8-dihydromonapterin → glycolaldehyde + 6-(hydroxymethyl)-7,8-dihydropterin  (cytosol)
   Genes: bin_011_contig11_38715_39086_+

521. Fe(III)dicitrate-ABC transport (ABC-9-RXN)
   ATP [cytosol] + iron(III) dicitrate [extracellular] + H2O [cytosol] → ADP [cytosol] + phosphate [cytosol] + iron(III) dicitrate [cytosol] + H+ [cytosol]
   Genes: bin_011_contig30_79027_79467_-

522. 2-dehydro-L-idonate:NADP+ 5-oxidoreductase (RXN0-7020)
   2-keto-L-gulonate + NADP+ ⇌ 2,5-didehydro-D-gluconate + NADPH + H+  (cytosol)
   Genes: (bin_011_contig32_57591_58094_+) or (bin_011_contig32_58884_59333_+) or (bin_011_contig32_58477_58887_+) or (bin_011_contig30_1411_1815_+) or (bin_011_contig32_58233_58463_+)

523. 23S rRNA (pseudouridine1915-N3)-methyltransferase (RXN-11592)
   S-adenosyl-L-methionine + a pseudouridine1915 in 23S rRNA → S-adenosyl-L-homocysteine + an N3-methylpseudouridine1915 in 23S rRNA + H+  (cytosol)
   Genes: bin_011_contig6_156948_157427_+

524. adenylate cyclase (ADENYLATECYC-RXN)
   ATP → cyclic-AMP + diphosphate  (cytosol)
   Genes: (bin_011_contig31_22551_23201_-) or (bin_011_contig26_16209_17276_-)

525. RXN0-5244-yeast
   ubiquinone-6 + 2 H+ + 2 e- → ubiquinol-6  (cytosol)

526. RXN-18693
   a thiocarboxylated [SAMP] C-terminal glycine + a uridine34 in tRNA + ATP + H2O → a [SAMP] C-terminal glycine + a 2-thiouridine34 in tRNA + AMP + diphosphate + 2 H+  (cytosol)
   Genes: (bin_011_contig9_50857_51324_-) or (bin_011_contig9_51380_51988_-)

527. UDG (ambiguous) (RXN0-2584)
   a uracil in DNA + H2O → a DNA containing an apurinic/apyrimidinic site + uracil  (cytosol)
   Genes: (bin_011_contig21_36765_37436_-) or (bin_011_contig31_27082_27780_-)

528. 16S rRNA (cytidine1409-2'-O)-methyltransferase (RXN-12462)
   S-adenosyl-L-methionine + a cytidine1409 in 16S rRNA → S-adenosyl-L-homocysteine + a 2'-O-methylcytidine1409 in 16S rRNA + H+  (cytosol)
   Genes: (bin_011_contig24_68610_68933_-) or (bin_011_contig24_69213_69413_-)

529. RXN-16953
   5-(hydroxymethyl)-2-methylphenol + NAD+ ⇌ 3-hydroxy-4-methylbenzaldehyde + H+ + NADH  (cytosol)
   Genes: (bin_011_contig15_41605_42717_+) or (bin_011_contig15_43996_44235_+) or (bin_011_contig15_44250_44819_+) or (bin_011_contig15_44819_45031_+) or (bin_011_contig22_110223_111344_-)

530. 3.4.21.92-RXN
   a protein + ATP + 2 H2O → 2 a peptide + ADP + phosphate + 3 H+  (cytosol)
   Genes: bin_011_contig5_3664_4254_+

531. L-idonate 2-dehydrogenase (L-IDONATE-2-DEHYDROGENASE-RXN)
   L-idonate + NADP+ → 5-dehydro-D-gluconate + NADPH + H+  (cytosol)
   Genes: bin_011_contig22_91687_92745_+

532. 4-Methylbenzyl alcohol:NAD+ oxidoreductase (RXN-8581)
   4-methylbenzyl alcohol + NAD+ ⇌ H+ + 4-methylbenzaldehyde + NADH  (cytosol)
   Genes: (bin_011_contig15_41605_42717_+) or (bin_011_contig15_43996_44235_+) or (bin_011_contig15_44250_44819_+) or (bin_011_contig15_44819_45031_+) or (bin_011_contig22_110223_111344_-)

533. aryl-alcohol dehydrogenase (ARYL-ALCOHOL-DEHYDROGENASE-RXN)
   an aromatic primary alcohol + NAD+ → an aromatic aldehyde + NADH + H+  (cytosol)
   Genes: (bin_011_contig15_41605_42717_+) or (bin_011_contig15_43996_44235_+) or (bin_011_contig15_44250_44819_+) or (bin_011_contig15_44819_45031_+) or (bin_011_contig22_110223_111344_-)

534. 3-chlorobenzyl alcohol dehydrogenase (RXN-9909)
   3-chlorobenzyl alcohol + NAD+ ⇌ H+ + 3-chlorobenzaldehyde + NADH  (cytosol)
   Genes: (bin_011_contig15_41605_42717_+) or (bin_011_contig15_43996_44235_+) or (bin_011_contig15_44250_44819_+) or (bin_011_contig15_44819_45031_+) or (bin_011_contig22_110223_111344_-)

535. alpha-keto acid-omega-amidase (OMEGA-AMIDASE-RXN)
   a monoamide of a dicarboxylate + H2O → a dicarboxylate + ammonium  (cytosol)
   Genes: bin_011_contig5_26182_26529_-

536. Benzyl alcohol dehydrogenase (RXN-8580)
   3-methylbenzyl alcohol + NAD+ ⇌ H+ + 3-methylbenzaldehyde + NADH  (cytosol)
   Genes: (bin_011_contig15_41605_42717_+) or (bin_011_contig15_43996_44235_+) or (bin_011_contig15_44250_44819_+) or (bin_011_contig15_44819_45031_+) or (bin_011_contig22_110223_111344_-)

537. L-lysyl-tRNA:phosphatidylglycerol 3-O-lysyltransferase (LYSYLTRANSFERASE-RXN)
   a phosphatidylglycerol + an L-lysyl-[tRNALys] → 3-O-L-lysyl-1-O-phosphatidylglycerol + a tRNALys  (cytosol)
   Genes: (bin_011_contig21_33394_34515_+) or (bin_011_contig21_31931_32536_+) or (bin_011_contig21_33299_33523_+) or (bin_011_contig21_32772_33260_+)

538. RXN-16954
   3-(hydroxymethyl)-5-methylphenol + NAD+ ⇌ 3-hydroxy-5-methylbenzaldehyde + H+ + NADH  (cytosol)
   Genes: (bin_011_contig15_41605_42717_+) or (bin_011_contig15_43996_44235_+) or (bin_011_contig15_44250_44819_+) or (bin_011_contig15_44819_45031_+) or (bin_011_contig22_110223_111344_-)

539. 3-hydroxybenzyl-alcohol dehydrogenase (NAD+) (BENZYL-ALCOHOL-DEHYDROGENASE-RXN)
   3-hydroxybenzyl alcohol + NAD+ ⇌ 3-hydroxybenzaldehyde + NADH + H+  (cytosol)
   Genes: (bin_011_contig15_41605_42717_+) or (bin_011_contig15_43996_44235_+) or (bin_011_contig15_44250_44819_+) or (bin_011_contig15_44819_45031_+) or (bin_011_contig22_110223_111344_-)

540. ATP:D-ribulose 5-phosphotransferase (RIBULOKIN-RXN)
   ATP + ribulose ⇌ ADP + L(or D)-ribulose 5-phosphate + H+  (cytosol)
   Genes: bin_011_contig21_28941_30545_-

541. RXN-14808
   aldehydo-L-arabinose ⇌ L-Arabinose  (cytosol)

542. RXN-14455
   Cu+ [cytosol] + ATP [cytosol] + H2O [cytosol] → Cu+ [extracellular] + ADP [cytosol] + phosphate [cytosol] + H+ [cytosol]
   Genes: (bin_011_contig25_4411_5007_+) or (bin_011_contig25_5073_6341_+)

543. FMNH2:NADP+ oxidoreductase (RXN-12444)
   FMNH2 + NADP+ ⇌ FMN + NADPH + 2 H+  (cytosol)
   Genes: (bin_011_contig32_55167_55481_-) or (bin_011_contig32_55484_55930_-)

544. 3-methyladenine DNA glycosylase I (RXN0-5189)
   an N3-methyladenine in DNA + H2O → a DNA containing an apurinic/apyrimidinic site + 3-methyladenine  (cytosol)
   Genes: bin_011_contig11_17809_18378_+

545. RXN-21238
   NAD+ [extracellular] + H+ [extracellular] + 2 e- [cytosol] → NADH [extracellular]

546. nucleoside-triphosphate diphosphatase (RXN-14139)
   UTP + H2O → UMP + diphosphate + H+  (cytosol)
   Genes: (bin_011_contig14_42153_42305_+) or (bin_011_contig14_42344_42712_+)

547. 16S rRNA (guanine966-N2)-methyltransferase (RXN0-6515)
   S-adenosyl-L-methionine + a guanine966 in 16S rRNA → S-adenosyl-L-homocysteine + an N2-methylguanine966 in 16S rRNA + H+  (cytosol)
   Genes: bin_011_contig9_34019_34579_-

548. 3.4.11.1-RXN
   a peptide with an N-terminal Xaa-L-proline + H2O → a proteinogenic amino acid + a peptide with an N-terminal L-proline + H+  (cytosol)
   Genes: (bin_011_contig24_74018_74464_-) or (bin_011_contig24_74533_74943_-) or (bin_011_contig24_74961_75137_-)

549. 3.4.11.2-RXN
   a peptide with an N-terminal L-alanine + H2O → L-alanine + a peptide  (cytosol)
   Genes: bin_011_contig32_60306_62831_+

550. ADP-dependent medium-chain-acyl-CoA hydrolase (ACYL-COA-HYDROLASE-RXN)
   an acyl-CoA + H2O → CoA + a carboxylate + H+  (cytosol)
   Genes: bin_011_contig11_10235_10576_+

551. 10-formyltetrahydrofolate:L-methionyl-tRNA N-formyltransferase (METHIONYL-TRNA-FORMYLTRANSFERASE-RXN)
   an N10-formyltetrahydrofolate + an L-methionyl-[initiator tRNAMet] ⇌ a tetrahydrofolate + an N-formyl-L-methionyl-[initiator tRNAmet] + H+  (cytosol)
   Genes: bin_011_contig24_60274_61176_-

552. RXN-10662
   palmitoleoyl-CoA + H2O → H+ + palmitoleate + CoA  (cytosol)
   Genes: bin_011_contig11_10235_10576_+

553. 5-amino-4-imidazolecarboxamide phosphoribosyltransferase (RXN-14270)
   5-amino-4-imidazolecarboxyamide + 5-phospho-α-D-ribose 1-diphosphate → 5-amino-1-(5-phospho-D-ribosyl)imidazole-4-carboxamide + diphosphate  (cytosol)
   Genes: (bin_011_contig9_7766_7987_-) or (bin_011_contig8_5791_6363_+) or (bin_011_contig9_7942_8292_-)

554. RXN-10708
   (+)-7-epi-jasmonoyl-CoA + H2O → H+ + (+)-7-epi-jasmonate + CoA  (cytosol)
   Genes: bin_011_contig11_10235_10576_+

555. RXN-745
   (+)-7-epi-jasmonate ⇌ (-)-jasmonate  (cytosol)

556. RXN-22715
   D-erythrose 4-phosphate ⇌ D-threose 4-phosphate  (cytosol)
   Genes: bin_011_contig24_54682_55335_-

557. nucleoside-triphosphate diphosphatase (NUCLEOTIDE-PYROPHOSPHATASE-RXN)
   a nucleoside triphosphate + H2O → a nucleoside 5'-monophosphate + diphosphate + H+  (cytosol)
   Genes: (bin_011_contig14_42153_42305_+) or (bin_011_contig14_42344_42712_+)

558. xyloglucan XLLG oligosaccharide β-galactosidase (RXN-12400)
   XLLG xyloglucan oligosaccharide + 2 H2O → XXXG xyloglucan oligosaccharide + 2 Galactose  (cytosol)
   Genes: (bin_011_contig2_146_2092_-) or (bin_011_contig23_16915_17706_+) or (bin_011_contig23_17732_18796_+) or (bin_011_contig23_19016_19648_+)

559. RXN-18840
   D-firefly luciferyl-CoA + H2O → D-firefly luciferin + CoA + H+  (cytosol)
   Genes: bin_011_contig11_10235_10576_+

560. rxn03330 (RXN-7572)
   3-(imidazol-5-yl)lactate + NAD+ ⇌ 3-(imidazol-5-yl)pyruvate + NADH + H+  (cytosol)
   Genes: (bin_011_contig28_25491_26393_-) or (bin_011_contig5_18097_18837_+) or (bin_011_contig9_48011_48739_-) or (bin_011_contig5_18714_19034_+) or (bin_011_contig15_14570_15523_+) or (bin_011_contig9_47808_48029_-)

561. nucleoside-triphosphate diphosphatase (RXN0-5107)
   dTTP + H2O → dTMP + diphosphate + H+  (cytosol)
   Genes: (bin_011_contig14_42153_42305_+) or (bin_011_contig14_42344_42712_+)

562. rhomboid protease (3.4.21.105-RXN)
   H2O + type-1 transmembrane proteins → cleaved type-1 transmembrane proteins  (cytosol)
   Genes: bin_011_contig24_85207_85872_-

563. RNase III (3.1.26.3-RXN)
   RNase III mRNA processing substrate + 2 H2O → RNase III processing product mRNA + 2 an mRNA fragment  (cytosol)
   Genes: (bin_011_contig24_47244_47594_-) or (bin_011_contig24_47612_47836_-)

564. nucleoside-triphosphate diphosphatase (RXN-14140)
   GTP + H2O → GMP + diphosphate + H+  (cytosol)
   Genes: (bin_011_contig14_42153_42305_+) or (bin_011_contig14_42344_42712_+)

565. 16S rRNA (uracil1498-N3)-methyltransferase (RXN-11598)
   S-adenosyl-L-methionine + a uracil1498 in 16S rRNA → S-adenosyl-L-homocysteine + an N3-methyluracil1498 in 16S rRNA + H+  (cytosol)
   Genes: bin_011_contig15_12003_12416_-

566. N,N'-diacetylchitobiosyl beta-N-acetylglucosaminidase (3.2.1.96-RXN)
   a glycopeptide-D-mannosyl-N4-(N-acetyl-D-glucosaminyl)2-asparagine + H2O → N-acetyl-D-glucosamine-asparagine + a glycopeptide-D-mannosyl-N4-N-acetyl-D-glucosamine  (cytosol)
   Genes: bin_011_contig19_8782_9396_+

567. 23S rRNA (uracil1939-C5)-methyltransferase (RXN-11601)
   S-adenosyl-L-methionine + a uracil1939 in 23S rRNA → a 5-methyluracil1939 in 23S rRNA + S-adenosyl-L-homocysteine + H+  (cytosol)
   Genes: (bin_011_contig10_10840_11424_+) or (bin_011_contig10_10052_10969_+) or (bin_011_contig6_206515_207195_-) or (bin_011_contig6_205964_206329_-)

568. 1,4-N-acetylmuramidase (3.2.1.17-RXN)
   a peptidoglycan + H2O → a peptidoglycan with N-acetylmuramoyl-pentapeptide at the reducing end + a peptidoglycan with N-acetyl-β-D-glucosamine at the non-reducing end  (cytosol)
   Genes: (bin_011_contig6_104880_106985_+) or (bin_011_contig19_8782_9396_+)

569. L-iditol:NAD+ 2-oxidoreductase (L-IDITOL-2-DEHYDROGENASE-RXN)
   L-iditol + NAD+ ⇌ keto-L-sorbose + NADH + H+  (cytosol)
   Genes: (bin_011_contig22_91687_92745_+) or (bin_011_contig4_6559_7578_-)

570. RXN-14811
   keto-L-sorbose ⇌ L-sorbopyranose  (cytosol)

571. RXN66-634
   a dodecanoyl-[acp domain within a fatty acid synthase] + H2O → a holo-[acyl carrier protein] domain within a fatty acid synthase + laurate + H+  (cytosol)
   Genes: (bin_011_contig2_17075_17449_+) or (bin_011_contig2_16695_17078_+)

572. RXN0-5257
   glycerone phosphate + 2 H+ + 2 e- → sn-glycerol 3-phosphate  (cytosol)

573. 2.7.11.13-RXN (PROTEIN-KINASE-RXN)
   ATP + a [protein]-(L-serine/L-threonine) → ADP + a [protein] (L-serine/L-threonine) phosphate + H+  (cytosol)
   Genes: bin_011_contig24_56256_57836_-

574. 3-hydroxy 3-methylglutaryl coenzymeA reductase phosphatase (3.1.3.16-RXN)
   a [protein] (L-serine/L-threonine) phosphate + H2O → a [protein]-(L-serine/L-threonine) + phosphate  (cytosol)
   Genes: (bin_011_contig30_30751_31614_+) or (bin_011_contig24_58181_58825_-)

575. sn-Glycerol-3-phosphate:NAD+ 2-oxidoreductase (1.1.1.8-RXN)
   glycerone phosphate + NADH + H+ → sn-glycerol 3-phosphate + NAD+  (cytosol)

576. RXN0-722
   UDP + a reduced NrdH glutaredoxin-like protein → dUDP + an oxidized NrdH glutaredoxin-like protein + H2O  (cytosol)
   Genes: (bin_011_contig17_58375_58887_-) or (bin_011_contig2_7824_8333_-) or (bin_011_contig2_7022_7849_-) or (bin_011_contig2_5959_6960_-) or (bin_011_contig17_58897_59817_-) or (bin_011_contig17_57939_58367_-) or (bin_011_contig17_59828_61993_-) or (bin_011_contig2_8248_9192_-)

577. RIBONUCLEOSIDE-DIP-REDUCTII-RXN
   dCDP + an oxidized NrdH glutaredoxin-like protein + H2O ⇌ CDP + a reduced NrdH glutaredoxin-like protein  (cytosol)
   Genes: (bin_011_contig17_58375_58887_-) or (bin_011_contig2_7824_8333_-) or (bin_011_contig2_7022_7849_-) or (bin_011_contig2_5959_6960_-) or (bin_011_contig17_58897_59817_-) or (bin_011_contig17_57939_58367_-) or (bin_011_contig17_59828_61993_-) or (bin_011_contig2_8248_9192_-)

578. RXN-16997
   a phosphorylated phosphoglucomutase + α-D-glucopyranose 1-phosphate ⇌ α-D-glucose 1,6-bisphosphate + a phosphoglucomutase  (cytosol)

579. RXN-16998
   α-D-glucose 1,6-bisphosphate + a phosphoglucomutase ⇌ D-glucopyranose 6-phosphate + a phosphorylated phosphoglucomutase  (cytosol)

580. RXN-15815
   an oxidized c-type cytochrome [extracellular] + e- [cytosol] → a reduced c-type cytochrome [extracellular]

581. nitric oxide reductase (cytochrome c) (NITRIC-OXIDE-REDUCTASE-RXN)
   2 a reduced c-type cytochrome + 2 nitric oxide + 2 H+ → nitrous oxide + 2 an oxidized c-type cytochrome + H2O  (extracellular)
   Genes: bin_011_contig17_2958_5300_-

582. DNA-DIRECTED-RNA-POLYMERASE-RXN
   a nucleoside triphosphate + a ribonucleic acid → diphosphate + a ribonucleic acid  (cytosol)
   Genes: (bin_011_contig24_64928_65212_-) or (bin_011_contig19_3_287_+)

583. RXN-17354
   phosphoenolpyruvate + a [PTS enzyme I]-L-histidine → pyruvate + a [PTS enzyme I]-Nπ-phospho-L-histidine  (cytosol)

584. RXN-17355
   a [PTS enzyme I]-Nπ-phospho-L-histidine + an [HPr]-L-histidine → a [PTS enzyme I]-L-histidine + an [HPr protein]-Nπ-phospho-L-histidine  (cytosol)

585. L-ascorbate transport via PEP:Pyr PTS (RXN0-2461)
   an [HPr protein]-Nπ-phospho-L-histidine [cytosol] + L-ascorbate [extracellular] → L-ascorbate 6-phosphate [cytosol] + an [HPr]-L-histidine [cytosol]
   Genes: (bin_011_contig4_12448_12918_+) or (bin_011_contig13_4842_5231_-) or (bin_011_contig13_7034_7477_+) or (bin_011_contig13_7481_7792_+) or (bin_011_contig4_14263_14547_+)

586. phosphoenolpyruvate sugar phosphotransferase enzyme I (2.7.3.9-RXN)
   phosphoenolpyruvate + an [HPr]-L-histidine → pyruvate + an [HPr protein]-Nπ-phospho-L-histidine  (cytosol)
   Genes: (bin_011_contig6_1531_2238_-) or (bin_011_contig6_1100_1531_-) or (bin_011_contig6_2274_2819_-)

587. protein-Npi-phosphohistidine-sucrose phosphotransferase (SUCROSEPHOSPHO-RXN)
   an [HPr protein]-Nπ-phospho-L-histidine [cytosol] + sucrose [extracellular] → an [HPr]-L-histidine [cytosol] + sucrose 6G-phosphate [cytosol]
   Genes: (bin_011_contig21_51537_52679_-) or (bin_011_contig21_52826_53494_-)

588. RXN-21080
   phosphoenolpyruvate + an [HPr]-L-histidine → an [HPr protein]-Nπ-phospho-L-histidine + pyruvate  (cytosol)

589. RXN0-7169
   an [HPr protein]-Nπ-phospho-L-histidine + dihydroxyacetone → an [HPr]-L-histidine + glycerone phosphate  (cytosol)

590. deoxynucleoside kinase (2.7.1.145-RXN)
   a 2'-deoxyribonucleoside + ATP → a 2'-deoxyribonucleoside 5'-monophosphate + ADP + H+  (cytosol)
   Genes: bin_011_contig29_38677_39267_-

591. 3-Phospho-D-glycerate:NAD+ 2-oxidoreductase (PGLYCDEHYDROG-RXN)
   3-phospho-D-glycerate + NAD+ ⇌ H+ + 3-phosphooxypyruvate + NADH  (cytosol)
   Genes: (bin_011_contig22_49672_50208_-) or (bin_011_contig22_49224_49664_-) or (bin_011_contig6_68433_68573_+) or (bin_011_contig6_67852_68346_+) or (bin_011_contig6_89238_89576_+) or (bin_011_contig6_89546_90184_+) or (bin_011_contig22_49033_49197_-)

592. MALTODEXGLUCOSID-RXN
   a (1→4)-α-D-glucan + H2O → a (1→4)-α-D-glucan + D-glucopyranose  (cytosol)
   Genes: bin_011_contig6_48577_51084_-

593. RXN-15510
   a [protein]-Nπ-phospho-L-histidine + 2-phospho-D-glycerate ⇌ a [protein]-L-histidine + 2,3-diphospho-D-glycerate  (cytosol)

594. RXN-15509
   a [protein]-L-histidine + 2,3-diphospho-D-glycerate ⇌ a [protein]-Nπ-phospho-L-histidine + 2/3-phospho-D-glycerate  (cytosol)

595. RXN-15512
   a [protein]-Nπ-phospho-L-histidine + 2/3-phospho-D-glycerate ⇌ a [protein]-L-histidine + 2,3-diphospho-D-glycerate  (cytosol)

596. RXN-15511
   a [protein]-L-histidine + 2,3-diphospho-D-glycerate ⇌ a [protein]-Nπ-phospho-L-histidine + 3-phospho-D-glycerate  (cytosol)

597. 2.7.13.3-RXN
   a [protein]-L-histidine + ATP → a [protein]-N-phospho-L-histidine + ADP + H+  (cytosol)
   Genes: (bin_011_contig24_102244_103749_-) or (bin_011_contig6_151845_152195_+) or (bin_011_contig6_150338_151588_+)

598. RXN-16424
   a phosphorylated phosphoglucosamine mutase + D-glucosamine 6-phosphate ⇌ glucosamine 1,6-diphosphate + a phosphoglucosamine mutase  (cytosol)

599. RXN0-7139
   glucosamine 1,6-diphosphate + a phosphoglucosamine mutase ⇌ α-D-glucosamine 1-phosphate + a phosphorylated phosphoglucosamine mutase  (cytosol)

600. NADP+:ferredoxin oxidoreductase (1.18.1.2-RXN)
   NADP+ + H+ + 2 a reduced ferredoxin [iron-sulfur] cluster ⇌ 2 an oxidized ferredoxin [iron-sulfur] cluster + NADPH  (extracellular)
   Genes: bin_011_contig13_31659_32603_+

601. RXN-15468
   an oxidized ferredoxin [iron-sulfur] cluster [extracellular] + e- [cytosol] → a reduced ferredoxin [iron-sulfur] cluster [extracellular]

602. NUCLEOSIDE-DEOXYRIBOSYLTRANSFERASE-RXN
   a 2'-deoxyribonucleoside + a nucleobase ⇌ a 2'-deoxyribonucleoside + a nucleobase  (cytosol)
   Genes: bin_011_contig25_8050_8526_-

603. 3.1.11.2-RXN
   a [DNA]-3'-hydroxyl + H2O → a [DNA]-3'-hydroxyl + a 2'-deoxyribonucleoside 5'-monophosphate  (cytosol)
   Genes: bin_011_contig33_670_1509_-

604. RXN-21538
   methylcob(III)alamin-[methionine synthase] + L-homocysteine → cob(I)alamin-[methionine synthase] + L-methionine + H+  (cytosol)

605. RXN-21539
   a 5-methyltetrahydrofolate + cob(I)alamin-[methionine synthase] + H+ → a tetrahydrofolate + methylcob(III)alamin-[methionine synthase]  (cytosol)